One subsystem of Path2Models BMID000000141576, a genome-scale metabolic model of Listeria monocytogenes serovar 1/2a (strain ATCC BAA-679 / EGD-e): 9 reactions and 16 genes.
The model assigns no subsystems; reactions are grouped by the KEGG pathway of their KEGG reaction, so a group may be only a fragment of its pathway. Arrows are two-way because the pipeline did not curate directions.

1. ATP:(R)-glycerate 3-phosphotransferase, EC 2.7.1.31
   H(+) + 3-phospho-D-glycerate + ADP <-> D-glycerate + ATP  (intracellular)
   Genes: lmo2736 or lmo2832

2. ATP:glycerone phosphotransferase, EC 2.7.1.29
   H(+) + ADP + glycerone phosphate <-> ATP + glycerone  (intracellular)
   Genes: lmo0347 or lmo0348 or lmo2695 or lmo2696

3. glycerol:NAD+ 2-oxidoreductase, EC 1.1.1.1, 1.1.1.14, 1.1.1.287, 1.1.1.6, 1.1.99.22
   H(+) + NADH(2-) + glycerone <-> NAD(+) + alditol  (intracellular)
   Genes: MetaCyc_LMO1737_MONOMER

4. ATP:glycerol 3-phosphotransferase, EC 2.7.1.30
   H(+) + sn-glycerol 3-phosphate(2-) + ADP <-> ATP + alditol  (intracellular)
   Genes: lmo1034 or glpK [lmo1538] or MetaCyc_LMO1538_MONOMER or MetaCyc_LMO1034_MONOMER

5. sn-glycerol-3-phosphate phosphohydrolase, EC 3.1.3.21
   H2O + sn-glycerol 3-phosphate(2-) <-> alditol + phosphate  (intracellular)
   Genes: lmo1034 or glpK [lmo1538]

6. acyl-CoA:1-acyl-sn-glycerol-3-phosphate 2-O-acyltransferase, EC 2.3.1.51
   a 1,2-diacylglycerol-3-phosphate + CoA <-> 1-acyl-sn-glycerol 3-phosphate + acyl-CoA  (intracellular)
   Genes: lmo1647

7. acyl-CoA:sn-glycerol-3-phosphate 1-O-acyltransferase, EC 2.3.1.15
   CoA + 1-acyl-sn-glycerol 3-phosphate <-> acyl-CoA + sn-glycerol 3-phosphate(2-)  (intracellular)
   Genes: lmo1284 or plsX [lmo1809]

8. ATP:1,2-diacylglycerol 3-phosphotransferase, EC 2.7.1.107
   H(+) + a 1,2-diacylglycerol-3-phosphate + ADP <-> ATP + 1,2-diacyl-sn-glycerol  (intracellular)
   Genes: lmo1464 or MetaCyc_LMO1464_MONOMER

9. 1,2-diacyl-sn-glycerol 3-phosphate phosphohydrolase, EC 3.1.3.4, 3.1.3.81
   1,2-diacyl-sn-glycerol + phosphate <-> a 1,2-diacylglycerol-3-phosphate + H2O  (intracellular)
   Genes: lmo1464

Genes: lmo2736, lmo2832, lmo1647, lmo1284, plsX, lmo0347, lmo0348, lmo2695, lmo2696, lmo1034, glpK, MetaCyc_LMO1538_MONOMER, MetaCyc_LMO1034_MONOMER, lmo1464, MetaCyc_LMO1464_MONOMER, MetaCyc_LMO1737_MONOMER

Subsystem: Glycerolipid metabolism